One subsystem of 374_genome (pavan-kumar-s/community_modelling), a genome-scale metabolic model of an organism or community that the file does not name: 3 reactions and 3 genes.

1. Acetyl-CoA carbon-dioxide ligase, EC 2.1.3.15
   Acetyl-CoA + carboxybiotin => Malonyl-CoA + BIOT  (cytosol)
   Genes: NODE_1_354518_355465 and NODE_1_353762_354595

2. biotin-carboxyl-carrier-protein:carbon-dioxide ligase (ADP-forming), EC 6.3.4.14
   ATP + H2CO3 + Holo-[carboxylase] => H+ + ADP + Phosphate + Carboxybiotin-carboxyl-carrier protein  (cytosol)
   Genes: NODE_1_352426_353745
   KEGG R04385; MetaNetX MNXR96330

3. Acetyl-CoA:carbon-dioxide ligase (ADP-forming), EC 2.1.3.15
   Acetyl-CoA + Carboxybiotin-carboxyl-carrier protein => Malonyl-CoA + Holo-[carboxylase]  (cytosol)
   Genes: NODE_1_354518_355465 and NODE_1_353762_354595
   KEGG R04386; MetaNetX MNXR95220

Genes: NODE_1_354518_355465, NODE_1_353762_354595, NODE_1_352426_353745

Subsystem: 3-hydroxypropanoate cycle